Organism: Rattus norvegicus
Category: Metabolic

Reactions:
1. NADH + Dihydroxyacetone phosphate + Hydrogen Ion => NAD + Glycerol 3-phosphate; catalysed by Glycerol-3-phosphate dehydrogenase [NAD(+)], cytoplasmic (Gpd1l)
2. Eicosanoyl-CoA + Glycerol 3-phosphate => Coenzyme A + LPA(20:0/0:0); catalysed by Glycerol-3-phosphate acyltransferase 2, mitochondrial (Gpat2)
3. Transport: LPA(20:0/0:0) [Mitochondrial Outer Membrane] => LPA(20:0/0:0) [Endoplasmic Reticulum Membrane]
4. LPA(20:0/0:0) + Eicosatetraenoyl-CoA => Coenzyme A + PA(20:0/20:4(8Z,11Z,14Z,17Z)); catalysed by 1-acylglycerol-3-phosphate O-acyltransferase 1
5. PA(20:0/20:4(8Z,11Z,14Z,17Z)) + Water => DG(20:0/20:4(8Z,11Z,14Z,17Z)/0:0) + Phosphate; catalysed by Lipin 2
6. Eicosapentaenoyl-CoA + DG(20:0/20:4(8Z,11Z,14Z,17Z)/0:0) => Coenzyme A + TG(20:0/20:4(8Z,11Z,14Z,17Z)/20:5(5Z,8Z,11Z,14Z,17Z)); catalysed by Diacylglycerol O-acyltransferase (Dgat1)

Linked pathways:
Glycolysis via Dihydroxyacetone phosphate

Proteins:
Glycerol-3-phosphate dehydrogenase [NAD(+)] (Gpd1l, D3ZAP9); Glycerol-3-phosphate acyltransferase 2, mitochondrial (Gpat2, D3ZI76); 1-acylglycerol-3-phosphate O-acyltransferase 1; Lipin 2; Diacylglycerol O-acyltransferase 1 (Dgat1, Q9ERM3)

Metabolites:
Coenzyme A; DG(20:0/20:4(8Z,11Z,14Z,17Z)/0:0); Dihydroxyacetone phosphate; Eicosanoyl-CoA; Eicosapentaenoyl-CoA; Eicosatetraenoyl-CoA; Glycerol 3-phosphate; Hydrogen Ion; LPA(20:0/0:0); NAD; NADH; PA(20:0/20:4(8Z,11Z,14Z,17Z)); Phosphate; TG(20:0/20:4(8Z,11Z,14Z,17Z)/20:5(5Z,8Z,11Z,14Z,17Z)); Water

Description:
A triglyceride (TG, triacylglycerol, TAG, or triacylglyceride) is an ester derived from glycerol and three fatty acids. Triglycerides are the main constituents of body fat in humans and other animals, as well as vegetable fat. They are also present in the blood to enable the bidirectional transference of adipose fat and blood glucose from the liver, and are a major component of human skin oils (Wikipedia). De novo biosynthesis of triglycerides is also known as the phosphatidic acid pathway, and it is mainly associated with the liver and adipose tissue. All membrane-localized enzymes are coloured dark green in the image. First, dihydroxyacetone phosphate (or glycerone phosphate) from glycolysis is used by the cytosolic enzyme glycerol-3-phosphate dehydrogenase [NAD(+)] to synthesize sn-glycerol 3-phosphate. Second, the mitochondrial outer membrane enzyme glycerol-3-phosphate acyltransferase esterifies an acyl-group to the sn-1 position of sn-glycerol 3-phosphate to form 1-acyl-sn-glycerol 3-phosphate (lysophosphatidic acid or LPA). The next three steps are localized to the endoplasmic reticulum membrane. The enzyme 1-acyl-sn-glycerol-3-phosphate acyltransferase converts LPA into phosphatidic acid (1,2-diacyl-sn-glycerol 3-phosphate) by esterifying an acyl-group to the sn-2 position of the glycerol backbone. Next, magnesium-dependent phosphatidate phosphatase catalyzes the conversion of phosphatidic acid into diacylglycerol. Last, the enzyme diacylglycerol O-acyltransferase synthesizes triacylglycerol from diacylglycerol and a fatty acyl-CoA.

Pathway: De Novo Triacylglycerol Biosynthesis TG(20:0/20:4(8Z,11Z,14Z,17Z)/20:5(5Z,8Z,11Z,14Z,17Z)) (SMP0091544, PW092565)